One subsystem of Path2Models BMID000000140445, a genome-scale metabolic model of Puniceispirillum marinum (strain IMCC1322): 15 reactions and 25 genes.
The model assigns no subsystems; reactions are grouped by the KEGG pathway of their KEGG reaction, so a group may be only a fragment of its pathway. Arrows are two-way because the pipeline did not curate directions.

1. D-glyceraldehyde-3-phosphate aldose-ketose-isomerase, EC 5.3.1.1
   glycerone phosphate <=> D-glyceraldehyde 3-phosphate  (intracellular)
   Genes: SAR116_0198 or MetaCyc_GI1I_112_MONOMER or MetaCyc_GI1I_204_MONOMER or MetaCyc_GI1I_1390_MONOMER or MetaCyc_GI1I_2090_MONOMER or MetaCyc_GI1I_2166_MONOMER

2. 1D-myo-Inositol 3-phosphate phosphohydrolase, EC 3.1.3.25
   H2O + 1D-myo-inositol 3-phosphate(2-) <=> myo-inositol + phosphate  (intracellular)
   Genes: SAR116_2283

3. myo-Inositol:NAD+ 2-oxidoreductase, EC 1.1.1.18
   H(+) + NADH(2-) + 2,4,6/3,5-pentahydroxycyclohexanone <=> myo-inositol + NAD(+)  (intracellular)
   Genes: SAR116_0266

4. 1D-myo-Inositol 4-phosphate phosphohydrolase, EC 3.1.3.25
   H2O + 1D-myo-inositol 4-phosphate(2-) <=> myo-inositol + phosphate  (intracellular)
   Genes: SAR116_2283

5. 1D-myo-Inositol 1-phosphate phosphohydrolase, EC 3.1.3.25
   H2O + 1D-myo-inositol 1-phosphate(2-) <=> myo-inositol + phosphate  (intracellular)
   Genes: SAR116_2283 or MetaCyc_GI1I_1506_MONOMER or MetaCyc_GI1I_2313_MONOMER

6. 3-Oxopropanoate:NAD+ oxidoreductase (decarboxylating, CoA-acetylating), EC 1.2.1.-, 1.2.1.18, 1.2.1.27
   CoA + 3-oxopropanoate + NAD(+) <=> NADH(2-) + CO(2) + acetyl-CoA(4-)  (intracellular)
   Genes: SAR116_1384 or MetaCyc_GI1I_1404_MONOMER

7. 3-Oxopropanoate:NADP+ oxidoreductase (decarboxylating, CoA-acetylating), EC 1.2.1.-, 1.2.1.18
   CO(2) + acetyl-CoA(4-) + NADPH <=> CoA + 3-oxopropanoate + NADP(+)  (intracellular)
   Genes: SAR116_1384

8. 2-Deoxy-5-keto-D-gluconic acid 6-phosphate Dihydroxyacetone phosphate-lyase, EC 4.1.2.13, 4.1.2.29
   3-oxopropanoate + glycerone phosphate <=> 6-phosphonato-5-dehydro-2-deoxy-D-gluconate(3-)  (intracellular)
   Genes: MetaCyc_GI1I_1432_MONOMER

9. ATP:5-dehydro-2-deoxy-D-gluconate 6-phosphotransferase, EC 2.7.1.92
   H(+) + 6-phosphonato-5-dehydro-2-deoxy-D-gluconate(3-) + ADP <=> 5-dehydro-2-deoxy-D-gluconate + ATP  (intracellular)
   Genes: SAR116_0273 or SAR116_0279 or MetaCyc_GI1I_279_MONOMER or MetaCyc_GI1I_285_MONOMER

10. 5-Deoxy-glucuranate isomerase, EC 5.3.1.-, 5.3.1.n1
   5-dehydro-2-deoxy-D-gluconate <=> 5-deoxy-D-glucuronate  (intracellular)
   Genes: SAR116_0275 or SAR116_0280

11. 3D-(3,5/4)-Trihydroxycyclohexane-1,2-dione acylhydrolase (decyclizing), EC 3.7.1.-, 3.7.1.n2
   H(+) + 3D-3,5/4-trihydroxycyclohexane-1,2-dione + H2O <=> H(+) + 5-deoxy-D-glucuronate  (intracellular)
   Genes: SAR116_0274

12. D-chiro-inositol:NAD+ oxidoreductase, EC 1.1.1.18, 1.1.1.n6
   H(+) + NADH(2-) + 2D-2,3,5/4,6-pentahydroxycyclohexanone <=> 1D-chiro-inositol + NAD(+)  (intracellular)
   Genes: SAR116_0266

13. 2,4,6/3,5-Pentahydroxycyclohexanone hydro-lyase, EC 4.2.1.44
   H(+) + 3D-3,5/4-trihydroxycyclohexane-1,2-dione + H2O <=> 2,4,6/3,5-pentahydroxycyclohexanone  (intracellular)
   Genes: SAR116_0277

14. ATP:1-phosphatidyl-1D-myo-inositol-4-phosphate 5-phosphotransferase, EC 2.7.1.154, 2.7.1.68
   H(+) + 1-phosphatidyl-1D-myo-inositol 3,4-bisphosphate + ADP <=> 1-phosphatidyl-1D-myo-inositol 4-phosphate + ATP  (intracellular)
   Genes: MetaCyc_GI1I_185_MONOMER

15. myo-inositol-hexakisphosphate 4-phosphohydrolase, EC 3.1.3.26, 3.1.3.62
   H2O + 1D-myo-inositol hexakisphosphate <=> 1D-myo-inositol 1,2,3,5,6-pentakisphosphate(10-) + phosphate  (intracellular)
   Genes: MetaCyc_GI1I_615_MONOMER or MetaCyc_GI1I_966_MONOMER or MetaCyc_GI1I_1551_MONOMER

Subsystem: Inositol phosphate metabolism